One subsystem of SRR9219923.asm1 (Gibbons-Lab/2021_microbiome_course_data), a genome-scale metabolic model of an organism or community that the file does not name: 24 reactions and 29 genes.
The model file names no subsystems; reactions are grouped by the subsystem or pathway that their identifiers have in BiGG, VMH, KEGG or MetaCyc, so a group may be only a fragment of its pathway.

1. Amidase, EC 3.5.1.11, 3.5.1.4
   H2O + 2 Phenylacetamide -> Ammonium + Phenylacetic acid  (cytosol)
   Genes: k141_59_29
   KEGG R02540; MetaNetX MNXR95813

2. 3-deoxy-D-arabino-heptulosonate 7-phosphate synthetase, EC 2.5.1.54
   D-Erythrose 4-phosphate + H2O + Phosphoenolpyruvate -> 2-Dehydro-3-deoxy-D-arabino-heptonate 7-phosphate + Phosphate  (cytosol)
   Genes: k141_321_42 or k141_51_22
   Rhea 14717, 14718; KEGG R01826; MetaNetX MNXR97218

3. 3-dehydroquinate synthase, EC 4.2.3.4
   2-Dehydro-3-deoxy-D-arabino-heptonate 7-phosphate -> 3-Dehydroquinate + Phosphate  (cytosol)
   Genes: k141_52_27
   Rhea 21968, 21969; KEGG R03083; MetaNetX MNXR97447

4. 3-dehydroquinate dehydratase, irreversible, EC 4.2.1.10
   3-Dehydroquinate -> 3-Dehydroshikimate + H2O  (cytosol)
   Genes: k141_250_10 or k141_294_66 or k141_52_27
   Rhea 21096, 21097; KEGG R03084; MetaNetX MNXR97449

5. Shikimate dehydrogenase, EC 1.1.1.25, 1.1.1.282
   3-Dehydroshikimate + H+ + NADPH <-> NADP+ + Shikimate  (cytosol)
   Genes: k141_112_8 or k141_250_11 or k141_52_27
   Rhea 17737, 17738; KEGG R02413; MetaNetX MNXR104378

6. Shikimate kinase, EC 2.7.1.71
   ATP + Shikimate -> ADP + H+ + Shikimate 5-phosphate  (cytosol)
   Genes: k141_107_21 or k141_16_8 or k141_376_15 or k141_52_27
   Rhea 13121, 13122; KEGG R02412; MetaNetX MNXR104379

7. 3-phosphoshikimate 1-carboxyvinyltransferase, EC 2.5.1.19
   Phosphoenolpyruvate + Shikimate 5-phosphate <-> 5-O-(1-Carboxyvinyl)-3-phosphoshikimate + Phosphate  (cytosol)
   Genes: k141_145_23 or k141_52_27
   Rhea 21256, 21257; KEGG R03460; MetaNetX MNXR103226

8. Chorismate synthase, EC 4.2.3.5
   5-O-(1-Carboxyvinyl)-3-phosphoshikimate -> Chorismate + Phosphate  (cytosol)
   Genes: k141_111_12
   Rhea 21020, 21021; KEGG R01714; MetaNetX MNXR96709

9. Anthranilate synthase, EC 4.1.3.27
   Chorismate + L-Glutamine -> Anthranilate + L-Glutamate + H+ + Pyruvate  (cytosol)
   Genes: k141_353_4 or k141_353_5 or k141_353_6 or (k141_353_4 and k141_353_5) or (k141_353_4 and k141_353_6)
   Rhea 21732, 21733; KEGG R00986; MetaNetX MNXR95843

10. Anthranilate phosphoribosyltransferase, EC 2.4.2.18
   Anthranilate + 5-Phospho-alpha-D-ribose 1-diphosphate -> Diphosphate + N-(5-Phospho-D-ribosyl)anthranilate  (cytosol)
   Genes: k141_353_4 or k141_353_6
   Rhea 11768, 11769; KEGG R01073; MetaNetX MNXR95842

11. Phosphoribosylanthranilate isomerase (irreversible), EC 5.3.1.24
   N-(5-Phospho-D-ribosyl)anthranilate -> 1-(2-Carboxyphenylamino)-1-deoxy-D-ribulose 5-phosphate  (cytosol)
   Genes: k141_353_7 or k141_353_8
   Rhea 21540, 21541; KEGG R03509; MetaNetX MNXR103156

12. Indole-3-glycerol-phosphate synthase, EC 4.1.1.48
   1-(2-Carboxyphenylamino)-1-deoxy-D-ribulose 5-phosphate + H+ -> C'-(3-Indolyl)-glycerol 3-phosphate + CO2 + H2O  (cytosol)
   Genes: k141_353_5 or k141_353_7 or k141_353_8
   Rhea 23476, 23477; KEGG R03508; MetaNetX MNXR100814

13. Tryptophan synthase (indoleglycerol phosphate), EC 4.2.1.20
   C'-(3-Indolyl)-glycerol 3-phosphate + L-Serine -> Glyceraldehyde 3-phosphate + H2O + L-Tryptophan  (cytosol)
   Genes: k141_353_10 or k141_353_9 or (k141_353_10 and k141_353_9)
   Rhea 10532, 10533; KEGG R02722; MetaNetX MNXR104343

14. Tryptophan synthase (indoleglycerol phosphate), EC 4.1.2.8, 4.2.1.20
   C'-(3-Indolyl)-glycerol 3-phosphate -> Glyceraldehyde 3-phosphate + Indole  (cytosol)
   Genes: k141_353_10 or k141_353_9 or (k141_353_10 and k141_353_9)
   Rhea 14081, 14082; KEGG R02340; MetaNetX MNXR99889

15. Tryptophan synthase (indole), EC 4.2.1.122, 4.2.1.20
   Indole + L-Serine -> H2O + L-Tryptophan  (cytosol)
   Genes: k141_353_9 or (k141_353_10 and k141_353_9)
   Rhea 26434, 26435; KEGG R00674; MetaNetX MNXR104946

16. Phenylalanine transaminase, EC 2.6.1.1, 2.6.1.5, 2.6.1.57, 2.6.1.9
   2-Oxoglutarate + L-Phenylalanine <-> L-Glutamate + Phenylpyruvate  (cytosol)
   Genes: k141_101_5 or k141_225_15 or k141_258_17 or k141_267_8 or k141_375_91 or k141_59_31
   Rhea 25152, 25153; KEGG R00694; MetaNetX MNXR126234

17. Tyrosine transaminase, EC 2.6.1.1, 2.6.1.5, 2.6.1.57, 2.6.1.9
   2-Oxoglutarate + L-Tyrosine <-> 3-(4-Hydroxyphenyl)pyruvate + L-Glutamate  (cytosol)
   Genes: k141_101_5 or k141_225_15 or k141_258_17 or k141_267_8 or k141_375_91 or k141_59_31
   Rhea 15093, 15094; KEGG R00734; MetaNetX MNXR105000

18. Tyrosine transaminase  irreversible, EC 2.6.1.1, 2.6.1.5, 2.6.1.57, 2.6.1.9
   3-(4-Hydroxyphenyl)pyruvate + L-Glutamate -> 2-Oxoglutarate + L-Tyrosine  (cytosol)
   Genes: k141_225_15 or k141_258_17
   Rhea 15093, 15094; KEGG R00734; MetaNetX MNXR105000

19. Chorismate mutase, EC 5.4.99.5
   Chorismate -> Prephenate  (cytosol)
   Genes: k141_370_4 or k141_375_120
   Rhea 13897, 13898; KEGG R01715; MetaNetX MNXR96708

20. Prephenate dehydrogenase, EC 1.3.1.12
   NAD+ + Prephenate -> 3-(4-Hydroxyphenyl)pyruvate + CO2 + NADH  (cytosol)
   Genes: k141_145_22 or k141_145_23
   Rhea 13869, 13870; KEGG R01728; MetaNetX MNXR103121

21. Prephenate dehydrogenase  NADP, EC 1.3.1.13
   NADP+ + Prephenate -> 3-(4-Hydroxyphenyl)pyruvate + CO2 + NADPH  (cytosol)
   Genes: k141_145_22
   Rhea 21640, 21641; KEGG R01730; MetaNetX MNXR103122

22. Prephenate dehydratase, EC 4.2.1.51, 4.2.1.91
   H+ + Prephenate -> CO2 + H2O + Phenylpyruvate  (cytosol)
   Genes: k141_370_4
   Rhea 21648, 21649; KEGG R01373; MetaNetX MNXR126086

23. Quinate dehydrogenase, EC 1.1.1.24, 1.1.1.282
   NAD+ + Quinate -> 3-Dehydroquinate + H+ + NADH  (cytosol)
   Genes: k141_250_11
   Rhea 22364, 22365; KEGG R01872; MetaNetX MNXR103398

24. Quinate dehydrogenase (NADP)
   NADP+ + Quinate -> 3-Dehydroquinate + H+ + NADPH  (cytosol)
   Genes: k141_250_11

Subsystem: Tyrosine, Tryptophan, and Phenylalanine Metabolism